One subsystem of G3M19 (sirno/niche_expansion_data), a genome-scale metabolic model of an organism or community that the file does not name: 14 reactions and 18 genes.
The model file names no subsystems; reactions are grouped by the subsystem or pathway that their identifiers have in BiGG, VMH, KEGG or MetaCyc, so a group may be only a fragment of its pathway.

1. Oxoglutarate dehydrogenase (dihydrolipoamide S-succinyltransferase), EC 2.3.1.61
   Coenzyme A + S Succinyldihydrolipoamide => Succinyl-CoA + Dihydrolipoamide  (cytosol)
   Genes: SEED_fig_6666666_304746_peg_1871

2. Succinyl-CoA synthetase (ADP-forming), EC 6.2.1.5
   ATP + Coenzyme A + Succinate <=> ADP + Phosphate + Succinyl-CoA  (cytosol)
   Genes: SEED_fig_6666666_304746_peg_1873 or SEED_fig_6666666_304746_peg_1874 or (SEED_fig_6666666_304746_peg_1873 and SEED_fig_6666666_304746_peg_1874)

3. Fumarate reductase
   Fumarate + Menaquinol 8 => Menaquinone 8 + Succinate  (cytosol)
   Genes: SEED_fig_6666666_304746_peg_2412

4. Fumarate reductase, EC 1.3.99.1
   2-Demethylmenaquinol 8 + Fumarate => 2-Demethylmenaquinone 8 + Succinate  (cytosol)

5. Fumarase, EC 4.2.1.2
   Fumarate + H2O <=> L-Malate  (cytosol)
   Genes: SEED_fig_6666666_304746_peg_2070

6. Malate dehydrogenase, EC 1.1.1.37
   L-Malate + Nicotinamide adenine dinucleotide <=> H+ + Nicotinamide adenine dinucleotide - reduced + Oxaloacetate  (cytosol)
   Genes: SEED_fig_6666666_304746_peg_1877 or SEED_fig_6666666_304746_peg_2720

7. Citrate synthase, EC 2.3.3.3
   Acetyl-CoA + H2O + Oxaloacetate => Citrate + Coenzyme A + H+  (cytosol)
   Genes: SEED_fig_6666666_304746_peg_882

8. Aconitase, EC 4.2.1.3
   Citrate <=> Isocitrate  (cytosol)
   Genes: SEED_fig_6666666_304746_peg_1109 or SEED_fig_6666666_304746_peg_1110

9. Aconitase (half-reaction B, Isocitrate hydro-lyase), EC 4.2.1.3
   Cis-Aconitate + H2O <=> Isocitrate  (cytosol)
   Genes: SEED_fig_6666666_304746_peg_1109 or SEED_fig_6666666_304746_peg_1110

10. Isocitrate dehydrogenase (NADP), EC 1.1.1.42
   Isocitrate + Nicotinamide adenine dinucleotide phosphate <=> 2-Oxoglutarate + CO2 + Nicotinamide adenine dinucleotide phosphate - reduced  (cytosol)
   Genes: SEED_fig_6666666_304746_peg_3589 or SEED_fig_6666666_304746_peg_937

11. 2-Oxogluterate dehydrogenase, EC 2.3.1.61
   2-Oxoglutarate + Coenzyme A + Nicotinamide adenine dinucleotide => CO2 + Nicotinamide adenine dinucleotide - reduced + Succinyl-CoA  (cytosol)
   Genes: SEED_fig_6666666_304746_peg_1293 or SEED_fig_6666666_304746_peg_1871 or SEED_fig_6666666_304746_peg_1872 or SEED_fig_6666666_304746_peg_2658 or (SEED_fig_6666666_304746_peg_1871 and SEED_fig_6666666_304746_peg_1872) or (SEED_fig_6666666_304746_peg_1871 and SEED_fig_6666666_304746_peg_1872 and SEED_fig_6666666_304746_peg_2658)

12. Aconitase (half-reaction A, Citrate hydro-lyase), EC 4.2.1.3
   Citrate <=> Cis-Aconitate + H2O  (cytosol)
   Genes: SEED_fig_6666666_304746_peg_1109 or SEED_fig_6666666_304746_peg_1110

13. Citrate lyase, EC 4.1.3.6
   Citrate => Acetate + Oxaloacetate  (cytosol)
   Genes: SEED_fig_6666666_304746_peg_1879 or SEED_fig_6666666_304746_peg_400

14. Succinate dehydrogenase, EC 1.3.5.1
   Flavin adenine dinucleotide reduced + Fumarate => Flavin adenine dinucleotide oxidized + Succinate  (cytosol)
   Genes: SEED_fig_6666666_304746_peg_1884

Genes: SEED_fig_6666666_304746_peg_1109, SEED_fig_6666666_304746_peg_1110, SEED_fig_6666666_304746_peg_1871, SEED_fig_6666666_304746_peg_1293, SEED_fig_6666666_304746_peg_1872, SEED_fig_6666666_304746_peg_2658, SEED_fig_6666666_304746_peg_1879, SEED_fig_6666666_304746_peg_400, SEED_fig_6666666_304746_peg_882, SEED_fig_6666666_304746_peg_2412, SEED_fig_6666666_304746_peg_2070, SEED_fig_6666666_304746_peg_3589, SEED_fig_6666666_304746_peg_937, SEED_fig_6666666_304746_peg_1877, SEED_fig_6666666_304746_peg_2720, SEED_fig_6666666_304746_peg_1884, SEED_fig_6666666_304746_peg_1873, SEED_fig_6666666_304746_peg_1874

Subsystem: Citric Acid Cycle